One subsystem of 79880.20 (emmamglass/ProbioticsAndWomensHealth), a genome-scale metabolic model of Shouchella clausii: 20 reactions and 10 genes.
The model file names no subsystems; reactions are grouped by the subsystem or pathway that their identifiers have in BiGG, VMH, KEGG or MetaCyc, so a group may be only a fragment of its pathway.
The model names genes by KEGG entries, such as amr:AM1_5232. These are probably homologs, not this organism's own genes.

- H2O + Palmitoyl-CoA → CoA + H+ + Palmitate in the cytosol. Palmitoyl-Coa Deacylase (EC 3.1.2.2, 3.1.2.22), encoded by amr:AM1_5232.
- 3-Oxopalmitoyl-CoA + NADH + H+ ⇌ NAD + (S)-3-Hydroxyhexadecanoyl-CoA in the cytosol. 3-Hydroxyacyl-Coa Dehydrogenase (C16:0) (EC 1.1.1.211, 1.1.1.35), encoded by bcl:ABC2990 or cbw:RR42_s3042.
- (S)-3-Hydroxyhexadecanoyl-CoA ⇌ (2E)-Hexadecenoyl-CoA + H2O in the cytosol. Enoyl-Coa Hydratase (C16:0) (EC 4.2.1.17, 4.2.1.74), encoded by bcl:ABC2671 or dex:HWD60_13890 or bae:BATR1942_02830.
- 3-Oxodecanoyl-CoA + NADH + H+ ⇌ NAD + (S)-Hydroxydecanoyl-CoA in the cytosol. 3-Hydroxyacyl-Coa Dehydrogenase (C10:0) (EC 1.1.1.211, 1.1.1.35), encoded by bcl:ABC2990 or cbw:RR42_s3042.
- (S)-Hydroxydecanoyl-CoA ⇌ (2E)-Decenoyl-CoA + H2O in the cytosol. Enoyl-Coa Hydratase (C10:0) (EC 4.2.1.17, 4.2.1.74), encoded by bcl:ABC2671 or dex:HWD60_13890 or bae:BATR1942_02830.
- 3-Oxododecanoyl-CoA + NADH + H+ ⇌ NAD + (S)-3-Hydroxydodecanoyl-CoA in the cytosol. 3-Hydroxyacyl-Coa Dehydrogenase (C12:0) (EC 1.1.1.211, 1.1.1.35), encoded by bcl:ABC2990 or cbw:RR42_s3042.
- (S)-3-Hydroxydodecanoyl-CoA ⇌ (2E)-Dodecenoyl-CoA + H2O in the cytosol. Enoyl-Coa Hydratase (C12:0) (EC 4.2.1.17, 4.2.1.74), encoded by bcl:ABC2671 or dex:HWD60_13890 or bae:BATR1942_02830.
- 3-Oxotetradecanoyl-CoA + NADH + H+ ⇌ NAD + (S)-3-Hydroxytetradecanoyl-CoA in the cytosol. 3-Hydroxyacyl-Coa Dehydrogenase (C14:0) (EC 1.1.1.211, 1.1.1.35), encoded by bcl:ABC2990 or cbw:RR42_s3042.
- (S)-3-Hydroxytetradecanoyl-CoA ⇌ (2E)-Tetradecenoyl-CoA + H2O in the cytosol. Enoyl-Coa Hydratase (C14:0) (EC 4.2.1.17, 4.2.1.74), encoded by bcl:ABC2671 or dex:HWD60_13890 or bae:BATR1942_02830.
- (S)-3-Hydroxyacyl-CoA ⇌ trans-2-Enoyl-CoA + H2O in the cytosol. (3S)-3-Hydroxyacyl-CoA hydro-lyase (EC 4.2.1.-, 4.2.1.134, 4.2.1.17), encoded by dex:HWD60_13890.
- CoA + 3-Oxododecanoyl-CoA ⇌ Acetyl-CoA + Decanoyl-CoA in the cytosol. 3-ketoacyl-CoA thiolase (EC 2.3.1.16), encoded by bcl:ABC2989.
- Acetyl-CoA + Butyryl-CoA ⇌ CoA + 3-Oxohexanoyl-CoA in the cytosol. Acetyl-Coa C-Acyltransferase, Putative / 3-Ketoacyl-Coa Thiolase, Putative (EC 2.3.1.16, 2.3.1.9), encoded by bcl:ABC3617 or bcl:ABC0345 or bcl:ABC3891 or bcl:ABC2989.
- 3-Oxohexanoyl-CoA + NADH + H+ ⇌ (S)-Hydroxyhexanoyl-CoA + NAD in the cytosol. 3-Hydroxyacyl-Coa Dehydrogenase (C6:0) (EC 1.1.1.211, 1.1.1.35), encoded by bcl:ABC2990 or cbw:RR42_s3042.
- (S)-Hydroxyhexanoyl-CoA ⇌ H2O + (2E)-Hexenoyl-CoA in the cytosol. Enoyl-Coa Hydratase (C6:0) (EC 4.2.1.-, 4.2.1.17, 4.2.1.74), encoded by dex:HWD60_13890 or bae:BATR1942_02830.
- CoA + 3-Oxopalmitoyl-CoA ⇌ Acetyl-CoA + Myristoyl-CoA in the cytosol. 3-ketoacyl-CoA thiolase (EC 2.3.1.155, 2.3.1.16), encoded by bcl:ABC2989.
- Acetyl-CoA + Hexanoyl-CoA ⇌ CoA + 3-Oxooctanoyl-CoA in the cytosol. Acetyl-Coa C-Acyltransferase, Putative / 3-Ketoacyl-Coa Thiolase, Putative (EC 2.3.1.16), encoded by bcl:ABC2989.
- 3-Oxooctanoyl-CoA + NADH + H+ ⇌ NAD + (S)-Hydroxyoctanoyl-CoA in the cytosol. 3-Hydroxyacyl-Coa Dehydrogenase (C8:0) (EC 1.1.1.211, 1.1.1.35), encoded by bcl:ABC2990 or cbw:RR42_s3042.
- (S)-Hydroxyoctanoyl-CoA ⇌ (2E)-Octenoyl-CoA + H2O in the cytosol. Enoyl-Coa Hydratase (C8:0) (EC 4.2.1.17, 4.2.1.74), encoded by bcl:ABC2671 or dex:HWD60_13890 or bae:BATR1942_02830.
- CoA + 3-Oxotetradecanoyl-CoA ⇌ Acetyl-CoA + Lauroyl-CoA in the cytosol. 3-ketoacyl-CoA thiolase (EC 2.3.1.16), encoded by bcl:ABC2989.
- CoA + 3-Oxodecanoyl-CoA ⇌ Acetyl-CoA + Octanoyl-CoA in the cytosol. 3-ketoacyl-CoA thiolase (EC 2.3.1.16), encoded by bcl:ABC2989.

Subsystem: Fatty acid elongation